Taurine and hypotaurine metabolism in Escherichia coli 2854350
Subsystem of AGORA2 Escherichia coli 2854350, a genome-scale metabolic model of Escherichia coli 2854350, version 2.01. It holds 3 reactions and 6 genes.

reaction | equation | compartment | EC | gene rule | PMID
3-Sulfoalanine Carboxy-Lyase | L-cysteate(1-) + H+ -> CO2 + Taurine | cytosol | 4.1.1.15, 4.1.1.29 | WP_001295380.1 | -
L-arginine:taurine amidinotransferase | L-arginine + Taurine <-> Ornithine + Taurocyamine | cytosol | - | EC2854350_RS06495 or EC2854350_RS01635 or EC2854350_RS23115 or EC2854350_RS15275 | -
Hypotaurine:NAD+ Oxidoreductase | H2O + Hypotaurine + NAD+ <-> H+ + NADH + Taurine | cytosol | - | WP_001467704.1 | -

Genes: WP_001295380.1, EC2854350_RS06495, EC2854350_RS01635, EC2854350_RS23115, EC2854350_RS15275, WP_001467704.1